One subsystem of ML_bin_26_pep (JianfengLiu1/Biohydrogen_GEMs_iMeta), a genome-scale metabolic model of an organism or community that the file does not name: 5 reactions and 5 genes.
The model file names no subsystems; reactions are grouped by the subsystem or pathway that their identifiers have in BiGG, VMH, KEGG or MetaCyc, so a group may be only a fragment of its pathway.

- D-Galactose 6-phosphate ⇌ D-Tagatose 6-phosphate in the cytosol. Galactose-6-phosphate isomerase, encoded by ML_bin_26_GM000987.
- CTP + D-Tagatose 6-phosphate → CDP + H+ + D-Tagatose 1,6-biphosphate in the cytosol. CT6PT, encoded by ML_bin_26_GM001092 or ML_bin_26_GM002245.
- D-Tagatose 6-phosphate + UTP → H+ + D-Tagatose 1,6-biphosphate + UDP in the cytosol. UT6PT, encoded by ML_bin_26_GM001092 or ML_bin_26_GM002245.
- Beta D-Galactose → D-Galactose in the cytosol. Aldose 1-epimerase (galactose) (EC 5.1.3.3), encoded by ML_bin_26_GM002221.
- Alpha-D-Galactose 1-phosphate + H+ + UTP ⇌ Diphosphate + UDPgalactose in the cytosol. Galactose 1 phosphate uridylyltransferase (EC 2.7.7.10, 2.7.7.64), encoded by ML_bin_26_GM001709.

Subsystem: Galactose metabolism